A KEGG organism pathway
Organism: Rhizobium sp. S41 (Prokaryotes > Bacteria > Alphaproteobacteria > Rhizobium)
The steps and any description are KEGG's general ones. This genome's genes are matched to them by orthology.

## Reactions
L-Asparagine => L-Aspartate. L-Asparagine + H2O <=> L-Aspartate + Ammonia (R00485, EC 3.5.1.1). Catalysed by L-asparaginase: BA939_23060; L-asparaginase / beta-aspartyl-peptidase: BA939_15545, BA939_18875.
3-Cyano-L-alanine => gamma-Glutamyl-beta-cyanoalanine. 3-Cyano-L-alanine + L-Glutamate <=> gamma-Glutamyl-beta-cyanoalanine + H2O (R03970, EC 2.3.2.2). Catalysed by gamma-glutamyltranspeptidase / glutathione hydrolase: BA939_17225, BA939_22785.
3-Aminopropiononitrile => gamma-Glutamyl-beta-aminopropiononitrile. 3-Aminopropiononitrile + L-Glutamate <=> gamma-Glutamyl-beta-aminopropiononitrile + H2O (R03971, EC 2.3.2.2). Catalysed by gamma-glutamyltranspeptidase / glutathione hydrolase: BA939_17225, BA939_22785.
Dhurrin => (S)-4-Hydroxymandelonitrile. Dhurrin + H2O <=> (S)-4-Hydroxymandelonitrile + beta-D-Glucose (R10035, EC 3.2.1.21). Catalysed by beta-glucosidase: BA939_25675.
Glycine <=> L-Serine. 5,10-Methylenetetrahydrofolate + Glycine + H2O <=> Tetrahydrofolate + L-Serine (R00945, EC 2.1.2.1). Catalysed by glycine hydroxymethyltransferase: glyA (BA939_00705).
Prunasin => Mandelonitrile. Prunasin + H2O <=> Mandelonitrile + D-Glucose (R02558, EC 3.2.1.21). Catalysed by beta-glucosidase: BA939_25675.
Amygdalin => Prunasin. Prunasin + D-Glucose <=> Amygdalin + H2O (R02985, EC 3.2.1.21). Catalysed by beta-glucosidase: BA939_25675.
Lotaustralin => (2R)-2-Hydroxy-2-methylbutanenitrile. Lotaustralin + H2O <=> (2R)-2-Hydroxy-2-methylbutanenitrile + beta-D-Glucose (R10039, EC 3.2.1.21). Catalysed by beta-glucosidase: BA939_25675.
Linamarin => Acetone cyanohydrin. Linamarin + H2O <=> Acetone cyanohydrin + beta-D-Glucose (R10040, EC 3.2.1.21). Catalysed by beta-glucosidase: BA939_25675.

## Compounds on the reference map, across all species
Ammonia; Glycine; L-Aspartate; L-Serine; L-Phenylalanine; L-Tyrosine; L-Cysteine; L-Asparagine; L-Valine; Glutamate; L-Isoleucine; Formamide; Mandelonitrile; Prunasin; Hydrogen cyanide; Alanine; Linamarin; 3-Cyano-L-alanine; Acetone cyanohydrin; N-Hydroxy-L-tyrosine; (E)-2-Methylpropanal oxime; (S)-4-Hydroxymandelonitrile; (E)-4-Hydroxyphenylacetaldoxime; Dhurrin; 3-Aminopropiononitrile; gamma-Glutamyl-beta-cyanoalanine; alpha-Aminopropiononitrile; gamma-Amino-gamma-cyanobutanoate; gamma-Glutamyl-beta-aminopropiononitrile; Amygdalin; Lotaustralin; N,N-Dihydroxy-L-tyrosine; Phenylacetonitrile; (Z)-Phenylacetaldehyde oxime; (2R)-2-Hydroxy-2-methylbutanenitrile; (E)-2-Methylbutanal oxime; N-Hydroxy-L-phenylalanine; (E)-Phenylacetaldoxime; N,N-Dihydroxy-L-phenylalanine; N-Hydroxy-L-isoleucine; N,N-Dihydroxy-L-isoleucine; (Z)-2-Methylbutanal oxime; N-Hydroxy-L-valine; N,N-Dihydroxy-L-valine; (Z)-2-Methylpropanal oxime

Name of this pathway: Cyanoamino acid metabolism - Rhizobium sp. S41
KEGG pathway rhv00460
Class: Metabolism > Metabolism of other amino acids

## Related pathways
Alanine, aspartate and glutamate metabolism; Glycine, serine and threonine metabolism; Cysteine and methionine metabolism; Valine, leucine and isoleucine biosynthesis; Tyrosine metabolism; Phenylalanine metabolism; beta-Alanine metabolism; Selenocompound metabolism; D-Amino acid metabolism; Glutathione metabolism; Nitrogen metabolism
